One subsystem of 1196174.3 (emmamglass/PATHGENN), a genome-scale metabolic model of Listeria monocytogenes serotype 4b str. 02-6679: 13 reactions and 25 genes.
The model file names no subsystems; reactions are grouped by the subsystem or pathway that their identifiers have in BiGG, VMH, KEGG or MetaCyc, so a group may be only a fragment of its pathway.
The model names genes by KEGG entries, such as spiu:SPICUR_03650. These are probably homologs, not this organism's own genes.

reaction | equation | compartment | EC | gene rule | PMID
L-Lactate Dehydrogenase (Ferricytochrome) | 2 Cytochrome c3+ + L-Lactate <-> Pyruvate + 2 Cytochrome c2+ + 2 H+ | cytosol | 1.1.2.3 | spiu:SPICUR_03650 | -
Pyruvate Formate Lyase | CoA + Pyruvate <-> Formate + Acetyl-CoA | cytosol | 2.3.1.54 | lmo:lmo1917 or lmf:LMOf2365_1425 | -
Acetyl Adenylate:Coa Acetyltransferase | CoA + Acetyl adenylate <-> AMP + Acetyl-CoA + H+ | cytosol | 6.2.1.1 | llm:llmg_0627 or lmf:LMOf2365_2700 | -
Acetyl-CoA:propanoate CoA-transferase | Acetyl-CoA + Propionate <-> Acetate + Propionyl-CoA | cytosol | 2.8.3.1 | lmf:LMOf2365_2204 | -
ATP:acetate adenylyltransferase | ATP + Acetate -> Acetyl adenylate + PPi | cytosol | 6.2.1.1 | llm:llmg_0627 or lmf:LMOf2365_2700 | -
NTP:pyruvate O2-phosphotransferase | NTP + Pyruvate <-> NDP + Phosphoenolpyruvate + H+ | cytosol | 2.7.1.40 | lmf:LMOf2365_1592 | -
Pyruvate:oxygen 2-oxidoreductase (phosphorylating) | O2 + Phosphate + Pyruvate + H+ -> Acetylphosphate + CO2 + H2O2 | cytosol | 1.2.3.3 | lmf:LMOf2365_0758 | -
Acylphosphatase | H2O + Acetylphosphate -> Phosphate + Acetate + H+ | cytosol | 3.6.1.7 | lmo:lmo1381 | -
'malic' enzyme | NAD + L-Malate <-> NADH + CO2 + Pyruvate | cytosol | 1.1.1.38, 1.1.1.39 | lmot:LMOSLCC2540_1996 | -
Ppdk | ATP + Phosphate + Pyruvate -> PPi + AMP + Phosphoenolpyruvate + 2 H+ | cytosol | 2.7.9.1 | lmoz:LM1816_11527 | -
ATP:pyruvate, water phosphotransferase | H2O + ATP + Pyruvate -> Phosphate + AMP + Phosphoenolpyruvate + 3 H+ | cytosol | 2.7.9.2 | lmo:lmo0411 | -
Glyoxalase Ii | (R)-S-Lactoylglutathione + H2O <-> D-Lactate + GSH + H+ | cytosol | 3.1.2.6 | phx:KGNDJEFE_00345 or lmf:LMOf2365_2199 or asul:DFR86_10350 or gsn:YC6258_03385 or hals:D7D81_10885 or myg:ASO20_01050 or haxi:HAALTHF_35130n or ttk:TST_0095 | -
(R)-S-Lactoylglutathione methylglyoxal-lyase (isomerizing) | (R)-S-Lactoylglutathione <-> 2-Oxopropanal + GSH | cytosol | 4.4.1.5 | pod:PODO_20160 or lmf:LMOf2365_1897 or cohn:KCTCHS21_57290 or lmoz:LM1816_07968 or lmh:LMHCC_2230 | -

Subsystem: Pyruvate metabolism